A KEGG organism pathway
Organism: Candidatus Phytoplasma vitis (Prokaryotes > Bacteria > Mycoplasmatota > Phytoplasma)
The steps and any description are KEGG's general ones. This genome's genes are matched to them by orthology.
Only part of this genome's gene assignments is listed here.

Reaction sequence 1 (genes listed for only part of it)
1. Glycerone phosphate <=> D-Glyceraldehyde 3-phosphate. D-Glyceraldehyde 3-phosphate <=> Glycerone phosphate (R01015, EC 5.3.1.1). Catalysed by triosephosphate isomerase (TIM): tpiA (M6G77_00740).
2. D-Glyceraldehyde 3-phosphate <=> 3-Phospho-D-glyceroyl phosphate. D-Glyceraldehyde 3-phosphate + Orthophosphate + NAD+ <=> 3-Phospho-D-glyceroyl phosphate + NADH + H+ (R01061, EC 1.2.1.12). Catalysed by glyceraldehyde 3-phosphate dehydrogenase (phosphorylating): gap (M6G77_00495).
3. 3-Phospho-D-glyceroyl phosphate <=> 3-Phospho-D-glycerate. Reaction R01512.
4. 3-Phospho-D-glycerate <=> 2-Phospho-D-glycerate. 2-Phospho-D-glycerate <=> 3-Phospho-D-glycerate (R01518, EC 5.4.2.12). Catalysed by 2,3-bisphosphoglycerate-independent phosphoglycerate mutase: gpmI (M6G77_00480).
5. 2-Phospho-D-glycerate <=> Phosphoenolpyruvate. 2-Phospho-D-glycerate <=> Phosphoenolpyruvate + H2O (R00658, EC 4.2.1.11). Catalysed by enolase 1/2/3: eno (M6G77_00475).
6. Phosphoenolpyruvate => Pyruvate. ATP + Pyruvate <=> ADP + Phosphoenolpyruvate (R00200, EC 2.7.1.40). Catalysed by pyruvate kinase: pyk (M6G77_00805).

Further reactions
  D-Glyceraldehyde 3-phosphate + Glycerone phosphate <=> D-Fructose 1,6-bisphosphate. D-Fructose 1,6-bisphosphate <=> Glycerone phosphate + D-Glyceraldehyde 3-phosphate (R01068, EC 4.1.2.13). Catalysed by fructose-bisphosphate aldolase, class II: fba (M6G77_00500).
  D-Erythrose 4-phosphate + Glycerone phosphate => Sedoheptulose 1,7-bisphosphate. Sedoheptulose 1,7-bisphosphate <=> Glycerone phosphate + D-Erythrose 4-phosphate (R01829, EC 4.1.2.13). Catalysed by fructose-bisphosphate aldolase, class II: fba.
  Glycine => Ammonia. Glycine + Tetrahydrofolate + NAD+ <=> 5,10-Methylenetetrahydrofolate + Ammonia + CO2 + NADH + H+ (R01221, EC 1.4.1.27). Catalysed by dihydrolipoyl dehydrogenase: lpdA (M6G77_01160).
  Acetyl phosphate <=> Acetyl-CoA. Acetyl-CoA + Orthophosphate <=> CoA + Acetyl phosphate (R00230, EC 2.3.1.8). Catalysed by putative phosphotransacetylase: pduL (M6G77_00335).
  Dihydrolipoylprotein => Lipoylprotein. Dihydrolipoylprotein + NAD+ <=> Lipoylprotein + NADH + H+ (R03815, EC 1.8.1.4). Catalysed by dihydrolipoyl dehydrogenase: lpdA.
  Pyruvate => Acetyl-CoA. Pyruvate + CoA + NAD+ <=> Acetyl-CoA + CO2 + NADH + H+ (R00209, EC 1.2.1.104). Catalysed by pyruvate dehydrogenase E1 component subunit alpha: pdhA (M6G77_01140); dihydrolipoyl dehydrogenase: lpdA.
  2-Oxoglutarate => Succinyl-CoA. 2-Oxoglutarate + CoA + NAD+ <=> Succinyl-CoA + CO2 + NADH + H+ (R08549, EC 1.2.1.105). Catalysed by dihydrolipoyl dehydrogenase: lpdA.

Name of this pathway: Carbon metabolism - Candidatus Phytoplasma vitis
KEGG pathway pvh01200
Class: Pathway map

Modules complete in this genome
  Glycolysis, core module involving three-carbon compounds (M00002)
  Phosphate acetyltransferase-acetate kinase pathway, acetyl-CoA => acetate (M00579)
